AGORA2 Staphylococcus aureus A9781: Transport, extracellular (part 2 of 2)
Organism: Staphylococcus aureus A9781
190 reactions and 146 genes.

reaction | equation | compartment | EC | gene rule | PMID
GLYPROabc: Glycyl-L-proline transport via ABC system | ATP [cytosol] + Glycylproline [extracellular space] + Water [cytosol] → ADP [cytosol] + Glycylproline [cytosol] + proton [cytosol] + hydrogenphosphate [cytosol] | several | - | (SAOG_RS15175 or SAOG_RS15155) or (SAOG_RS15185 or SAOG_RS15145) or (SAOG_RS15180 or SAOG_RS15160) or SAOG_RS12855 or (SAOG_RS15170 or SAOG_RS15165 or SAOG_RS08640) | -
GLYTYRabc: Glycyl-L-tyrosine transport via ABC system | ATP [cytosol] + Glycyl-L-tyrosine [extracellular space] + Water [cytosol] → ADP [cytosol] + Glycyl-L-tyrosine [cytosol] + proton [cytosol] + hydrogenphosphate [cytosol] | several | - | (SAOG_RS15175 or SAOG_RS15155) or (SAOG_RS15185 or SAOG_RS15145) or (SAOG_RS15180 or SAOG_RS15160) or SAOG_RS12855 or (SAOG_RS15170 or SAOG_RS15165 or SAOG_RS08640) | -
GLYt2r: Glycine Reversible Transport via Proton Symport | Glycine [extracellular space] + proton [extracellular space] ⇌ Glycine [cytosol] + proton [cytosol] | several | - | 553596.3.1688_7.peg or 553596.3.959_7.peg | -
H2Ot: H2O Transport via Diffusion | Water [extracellular space] ⇌ Water [cytosol] | several | - | - | -
H2St: h2s transport (diffusion) | Hydrogen sulfide [extracellular space] ⇌ Hydrogen sulfide [cytosol] | several | - | - | -
HEMEti: Heme transport via ABC system | ATP [cytosol] + Water [cytosol] + Protoheme [extracellular space] → ADP [cytosol] + proton [cytosol] + Protoheme [cytosol] + hydrogenphosphate [cytosol] | several | 3.6.3.41 | SAOG_RS05810 and SAOG_RS05805 and (SAOG_RS05800 or SAOG_RS11165 or SAOG_RS14940) | -
HG2abc: Mercury (Hg+2) ABC transporter | ATP [cytosol] + Water [cytosol] + Hg2+ [cytosol] → ADP [cytosol] + proton [cytosol] + Hg2+ [extracellular space] + hydrogenphosphate [cytosol] | several | - | SAOG_RS10560 | -
HISCAT1: Transport of L-Histidine by Y+ Transporter | L-histidine [cytosol] ⇌ L-histidine [extracellular space] | several | - | 553596.3.1562_16.peg | -
ILEt2r: L-isoleucine reversible transport via proton symport | proton [extracellular space] + L-isoleucine [extracellular space] ⇌ proton [cytosol] + L-isoleucine [cytosol] | several | - | SAOG_RS08880 or SAOG_RS16585 or SAOG_RS14155 | -
ILEt4: Transport of L-Isoleucine  via Sodium Symport | L-isoleucine [extracellular space] + Sodium [extracellular space] → L-isoleucine [cytosol] + Sodium [cytosol] | several | - | 553596.3.2467_27.peg | -
INSt2: Inosine Transport in via Proton Symport, Reversible | proton [extracellular space] + Inosine [extracellular space] ⇌ proton [cytosol] + Inosine [cytosol] | several | - | SAOG_RS15690 | -
LACpts: Lactose transport via PEP:Pyr PTS | Lactose [extracellular space] + Phosphoenolpyruvate [cytosol] → Lactose 6-phosphate [cytosol] + Pyruvate [cytosol] | several | 2.8.3.1 | SAOG_RS11530 or SAOG_RS11535 or SAOG_RS11530 | -
LEUt2r: L-leucine reversible transport via proton symport | proton [extracellular space] + L-leucine [extracellular space] ⇌ proton [cytosol] + L-leucine [cytosol] | several | - | SAOG_RS16585 or SAOG_RS14155 or SAOG_RS08880 | -
LEUt4: Transport of L-Leucine via Sodium Symport | L-leucine [extracellular space] + Sodium [extracellular space] → L-leucine [cytosol] + Sodium [cytosol] | several | - | 553596.3.2467_27.peg | -
LYSt3: L-lysine transport out via proton antiport (cytoplasm to extracellular) | proton [extracellular space] + L-lysine [cytosol] → proton [cytosol] + L-lysine [extracellular space] | several | - | SAOG_RS13200 | -
L_LACt2r: L-Lactate Reversible Transport via Proton Symport | proton [extracellular space] + L-lactate [extracellular space] ⇌ proton [cytosol] + L-lactate [cytosol] | several | - | SAOG_RS11140 or SAOG_RS12370 | -
MALNAt: na1[c]/malate symporter | L-malate [extracellular space] + Sodium [extracellular space] ⇌ L-malate [cytosol] + Sodium [cytosol] | several | - | SAOG_RS06495 | -
MALt2r: L-malate reversible transport via proton symport | proton [extracellular space] + L-malate [extracellular space] ⇌ proton [cytosol] + L-malate [cytosol] | several | - | SAOG_RS06495 | -
MALTHXabc: maltohexaose transport via ABC system | ATP [cytosol] + Water [cytosol] + Maltohexaose [extracellular space] → ADP [cytosol] + proton [cytosol] + Maltohexaose [cytosol] + hydrogenphosphate [cytosol] | several | - | SAOG_RS08745 or SAOG_RS08740 or SAOG_RS08755 or SAOG_RS08750 | -
MALTTRabc: Maltotriose transport via ABC system | ATP [cytosol] + Water [cytosol] + maltotriose [extracellular space] → ADP [cytosol] + proton [cytosol] + maltotriose [cytosol] + hydrogenphosphate [cytosol] | several | 3.6.3 | SAOG_RS08740 and SAOG_RS08755 and SAOG_RS08745 and SAOG_RS08750 | -
MALTabc: maltose transport via ABC system | ATP [cytosol] + Water [cytosol] + Maltose [extracellular space] → ADP [cytosol] + proton [cytosol] + Maltose [cytosol] + hydrogenphosphate [cytosol] | several | 3.6.3.19 | SAOG_RS08755 or SAOG_RS08755 or (SAOG_RS08740 and SAOG_RS08750 and SAOG_RS08745) | -
MALTpts: maltose transport via PEP:Pyr PTS | Maltose [extracellular space] + Phosphoenolpyruvate [cytosol] → Maltose 6-phosphate [cytosol] + Pyruvate [cytosol] | several | - | SAOG_RS08615 and unknown gene and SAOG_RS14730 and SAOG_RS08615 | -
MAN6Pt6_2: Mannose-6-phosphate transport via phosphate antiport | D-Mannose 6-phosphate [extracellular space] + 2 hydrogenphosphate [cytosol] → D-Mannose 6-phosphate [cytosol] + 2 hydrogenphosphate [extracellular space] | several | - | SAOG_RS08715 | -
MANabc: mannose transport via ABC transporter | ATP [cytosol] + Water [cytosol] + D-Mannose [extracellular space] → ADP [cytosol] + proton [cytosol] + D-Mannose [cytosol] + hydrogenphosphate [cytosol] | several | - | - | -
MANpts: D-mannose transport via PEP:Pyr PTS | D-Mannose [extracellular space] + Phosphoenolpyruvate [cytosol] → D-Mannose 6-phosphate [cytosol] + Pyruvate [cytosol] | several | - | unknown gene and SAOG_RS06240 and SAOG_RS14730 and SAOG_RS06240 and SAOG_RS06240 | -
METALAabc: L-methionyl-L-alanine transport via ABC system | ATP [cytosol] + Water [cytosol] + L-methionyl-L-alanine [extracellular space] → ADP [cytosol] + proton [cytosol] + L-methionyl-L-alanine [cytosol] + hydrogenphosphate [cytosol] | several | - | (SAOG_RS15175 or SAOG_RS15155) or (SAOG_RS15145 or SAOG_RS15185) or (SAOG_RS15180 or SAOG_RS15160) or SAOG_RS12855 or (SAOG_RS15165 or SAOG_RS08640 or SAOG_RS15170) | -
METDabc: D-methionine transport via ABC system | ATP [cytosol] + Water [cytosol] + D-Methionine [extracellular space] → ADP [cytosol] + proton [cytosol] + D-Methionine [cytosol] + hydrogenphosphate [cytosol] | several | - | unknown gene and (SAOG_RS13140 or SAOG_RS15870) and (SAOG_RS13135 or SAOG_RS15865) | -
METSOX1abc: L-methionine S-oxide transport via ABC system | ATP [cytosol] + Water [cytosol] + L-Methionine Sulfoxide [extracellular space] → ADP [cytosol] + proton [cytosol] + L-Methionine Sulfoxide [cytosol] + hydrogenphosphate [cytosol] | several | - | (SAOG_RS15870 or SAOG_RS13140) and (SAOG_RS13135 or SAOG_RS15865) and unknown gene | -
METSOX2abc: L-methionine R-oxide transport via ABC system | ATP [cytosol] + Water [cytosol] + L-methionine-R-sulfoxide [extracellular space] → ADP [cytosol] + proton [cytosol] + L-methionine-R-sulfoxide [cytosol] + hydrogenphosphate [cytosol] | several | - | unknown gene and (SAOG_RS15870 or SAOG_RS13140) and (SAOG_RS15865 or SAOG_RS13135) | -
METabc: L-methionine transport via ABC system | ATP [cytosol] + Water [cytosol] + L-methionine [extracellular space] → ADP [cytosol] + proton [cytosol] + L-methionine [cytosol] + hydrogenphosphate [cytosol] | several | - | 553596.3.1773_23.peg or 553596.3.2342_24.peg or 553596.3.2343_23.peg or 553596.3.363_28.peg or 553596.3.365_26.peg | -
METt2r: L-methionine reversible transport via proton symport | proton [extracellular space] + L-methionine [extracellular space] ⇌ proton [cytosol] + L-methionine [cytosol] | several | - | 553596.3.1572.peg | -
MK8t: Menaquinone Secretion/ Uptake (Menaquinone 8) | Menaquinone 8 [cytosol] ⇌ Menaquinone 8 [extracellular space] | several | - | - | -
MNLpts: mannitol transport via PEP:Pyr PTS | D-Mannitol [extracellular space] + Phosphoenolpyruvate [cytosol] → D-Mannitol 1-phosphate [cytosol] + Pyruvate [cytosol] | several | - | unknown gene and SAOG_RS14730 and SAOG_RS06110 and SAOG_RS06110 and SAOG_RS06120 | -
MNabc: manganese transport via ABC system | ATP [cytosol] + Water [cytosol] + Mn2+ [extracellular space] → ADP [cytosol] + proton [cytosol] + Mn2+ [cytosol] + hydrogenphosphate [cytosol] | several | 3.6.3.35 | SAOG_RS14325 and SAOG_RS14330 and unknown gene and SAOG_RS14335 | -
MNt2: manganese transport in via proton symport | proton [extracellular space] + Mn2+ [extracellular space] → proton [cytosol] + Mn2+ [cytosol] | several | - | SAOG_RS14625 | -
MQN7te: Menaquinone 7 secretion | Menaquinone 7 [cytosol] → Menaquinone 7 [extracellular space] | several | - | - | -
NACt2r: Nicotinic acid transport by proton symport reversible | proton [cytosol] + Nicotinate [cytosol] ⇌ proton [extracellular space] + Nicotinate [extracellular space] | several | - | - | -
NAt3: sodium transport out via proton antiport | proton [extracellular space] + Sodium [cytosol] → proton [cytosol] + Sodium [extracellular space] | several | - | (SAOG_RS12720 or SAOG_RS15075 or SAOG_RS04965) or ((SAOG_RS12720 or SAOG_RS15075 or SAOG_RS04965) and unknown gene) | -
NCAMt2r: Nicotinamide transport by proton symport reversible | proton [cytosol] + Nicotinamide [cytosol] ⇌ proton [extracellular space] + Nicotinamide [extracellular space] | several | - | - | -
NH4tb: Transport of Ammonium ion | Ammonium [extracellular space] ⇌ Ammonium [cytosol] | several | 3.2.1.18 | - | -
NIabc: nickel transport via ABC system | ATP [cytosol] + Water [cytosol] + nickel [extracellular space] → ADP [cytosol] + proton [cytosol] + nickel [cytosol] + hydrogenphosphate [cytosol] | several | 3.6.3.24 | SAOG_RS06510 | -
NO3t2: nitrate transport in via proton symport | proton [extracellular space] + Nitrate [extracellular space] → proton [cytosol] + Nitrate [cytosol] | several | - | SAOG_RS12470 | -
NO3t7: nitrate transport in via nitrite antiport | Nitrite [cytosol] + Nitrate [extracellular space] → Nitrite [extracellular space] + Nitrate [cytosol] | several | - | 553596.3.1636_15.peg | -
O2t5i: O2 transport in via diffusion | O2 [extracellular space] → O2 [cytosol] | several | - | - | -
OCDCAt2: Octadecanoate transport via proton symport | proton [extracellular space] + octadecanoate (n-C18:0) [extracellular space] → proton [cytosol] + octadecanoate (n-C18:0) [cytosol] | several | - | - | -
PBt: Lead (Pb+2) ABC transporter | ATP [cytosol] + Water [cytosol] + Lead [cytosol] → ADP [cytosol] + proton [cytosol] + Lead [extracellular space] + hydrogenphosphate [cytosol] | several | - | SAOG_RS10560 | -
PIMEtr: pimelate transport via diffusion, reversible | Pimelate [extracellular space] ⇌ Pimelate [cytosol] | several | - | - | -
PIabc: phosphate transport via ABC system | ATP [cytosol] + Water [cytosol] + hydrogenphosphate [extracellular space] → ADP [cytosol] + proton [cytosol] + 2 hydrogenphosphate [cytosol] | several | 3.6.3.27 | SAOG_RS16680 and SAOG_RS16685 and SAOG_RS16675 and SAOG_RS16690 | -
PIt6bi: PIt6b irreversible | proton [extracellular space] + hydrogenphosphate [extracellular space] → proton [cytosol] + hydrogenphosphate [cytosol] | several | - | SAOG_RS13885 | -
PIt7ir | 3 Sodium [extracellular space] + hydrogenphosphate [extracellular space] → 3 Sodium [cytosol] + hydrogenphosphate [cytosol] | several | - | SAOG_RS11115 | -
PNTOt4: Pantothenate sodium symporter | Sodium [extracellular space] + (R)-Pantothenate [extracellular space] → Sodium [cytosol] + (R)-Pantothenate [cytosol] | several | - | 553596.3.610_1.peg | -
PPIt2e: Diphosphate export via proton symport | proton [cytosol] + Diphosphate [cytosol] → proton [extracellular space] + Diphosphate [extracellular space] | several | - | SAOG_RS13885 | -
PROPAT4te: Transport of Proline via Pat4 | L-proline [extracellular space] ⇌ L-proline [cytosol] | several | - | SAOG_RS04695 | -
PROt2: L proline transport in via proton symport | proton [extracellular space] + L-proline [extracellular space] → proton [cytosol] + L-proline [cytosol] | several | - | SAOG_RS04695 | -
PROt4: Na+/Proline-L Symporter | Sodium [extracellular space] + L-proline [extracellular space] → Sodium [cytosol] + L-proline [cytosol] | several | - | SAOG_RS07590 | -
PTRCabc: Putrescine-ABC transport | ATP [cytosol] + Water [cytosol] + Putrescine [extracellular space] → ADP [cytosol] + proton [cytosol] + hydrogenphosphate [cytosol] + Putrescine [cytosol] | several | 3.6.3.31 | unknown genes and SAOG_RS14645 and SAOG_RS14640 and unknown gene and SAOG_RS14655 and SAOG_RS14650 | -
RIBFLVt2r: riboflavin transport in via proton symport reversible | proton [extracellular space] + Riboflavin [extracellular space] ⇌ proton [cytosol] + Riboflavin [cytosol] | several | - | SAOG_RS16210 | -
SALCpts: salicin transport via PEP:Pyr PTS | Phosphoenolpyruvate [cytosol] + Salicin [extracellular space] → Pyruvate [cytosol] + Salicin 6-phosphate [cytosol] | several | - | SAOG_RS14730 and unknown genes | -
SBTpts: D sorbitol transport via PEPPyr PTS | Phosphoenolpyruvate [cytosol] + D-glucitol [extracellular space] → Pyruvate [cytosol] + D-Sorbitol 6-phosphate [cytosol] | several | - | unknown gene and SAOG_RS14730 and unknown genes | -
SERt2r: L-serine reversible transport via proton symport | proton [extracellular space] + L-serine [extracellular space] ⇌ proton [cytosol] + L-serine [cytosol] | several | - | SAOG_RS09285 or SAOG_RS12715 | -
SHEMEabc: Siroheme transport via ABC system | ATP [cytosol] + Water [cytosol] + Siroheme [extracellular space] → ADP [cytosol] + proton [cytosol] + hydrogenphosphate [cytosol] + Siroheme [cytosol] | several | - | - | -
SO4t2: sulfate transport in via proton symport | proton [extracellular space] + sulfate [extracellular space] ⇌ proton [cytosol] + sulfate [cytosol] | several | - | - | -
SPMDabc: spermidine transport via ABC system | ATP [cytosol] + Water [cytosol] + Spermidine [extracellular space] → ADP [cytosol] + proton [cytosol] + hydrogenphosphate [cytosol] + Spermidine [cytosol] | several | 3.6.3.31 | SAOG_RS14640 and SAOG_RS14645 and SAOG_RS14650 and unknown gene and SAOG_RS14655 and unknown genes | -
SUCCt2r: succinate transport via proton symport | proton [extracellular space] + Succinate [extracellular space] ⇌ proton [cytosol] + Succinate [cytosol] | several | - | - | -
SUCpts: sucrose transport via PEP:Pyr PTS | Phosphoenolpyruvate [cytosol] + Sucrose [extracellular space] → Pyruvate [cytosol] + Sucrose 6-phosphate [cytosol] | several | 2.7.1.69 | SAOG_RS12425 and SAOG_RS12425 and SAOG_RS14730 and unknown gene | -
THMDt2r: Thymidine Transport in via Proton Symport Reversible | proton [extracellular space] + Thymidine [extracellular space] ⇌ proton [cytosol] + Thymidine [cytosol] | several | - | SAOG_RS15690 | -
THMDt4: Thymidine Transport in via Sodium Symport | Sodium [extracellular space] + Thymidine [extracellular space] → Sodium [cytosol] + Thymidine [cytosol] | several | - | SAOG_RS14120 | -
THMabc: thiamine transport via ABC system | ATP [cytosol] + Water [cytosol] + Thiamin [extracellular space] → ADP [cytosol] + proton [cytosol] + hydrogenphosphate [cytosol] + Thiamin [cytosol] | several | - | - | -
THMtrbc: Thiamine Transprot (Passive - Red Blood Cell) | Thiamin [extracellular space] ⇌ Thiamin [cytosol] | several | - | - | -
TMAOt2r: Trimethylamine N-oxide transport via proton symport, reversible | proton [extracellular space] + Trimethylamine N-oxide [extracellular space] ⇌ proton [cytosol] + Trimethylamine N-oxide [cytosol] | several | - | - | -
TMAt2r: Trimethylamine transport via proton symport, reversible | proton [extracellular space] + trimethylamine [extracellular space] ⇌ proton [cytosol] + trimethylamine [cytosol] | several | - | - | -
TREpts: trehalose transport via PEP:Pyr PTS | Phosphoenolpyruvate [cytosol] + Trehalose [extracellular space] → Pyruvate [cytosol] + alpha,alpha-Trehalose 6-phosphate [cytosol] | several | 2.7.1.69 | SAOG_RS15810 and SAOG_RS14730 and unknown gene and SAOG_RS15810 | -
URAt2: uracil transport in via proton symport | proton [extracellular space] + uracil [extracellular space] → proton [cytosol] + uracil [cytosol] | several | - | SAOG_RS17605 | -
UREAt: Urea Transport via Facilitate Diffusion | Urea [extracellular space] ⇌ Urea [cytosol] | several | - | SAOG_RS11975 | -
URIt2r: Uridine Transport in via Proton Symport Reversible | proton [extracellular space] + Uridine [extracellular space] ⇌ proton [cytosol] + Uridine [cytosol] | several | - | SAOG_RS15690 | -
URIt4: Uridine Transport in via Sodium Symport | Sodium [extracellular space] + Uridine [extracellular space] → Sodium [cytosol] + Uridine [cytosol] | several | - | SAOG_RS14120 | -
VALt2r: L-valine reversible transport via proton symport | proton [extracellular space] + L-valine [extracellular space] ⇌ proton [cytosol] + L-valine [cytosol] | several | - | SAOG_RS08880 or SAOG_RS16585 or SAOG_RS14155 | -
VALt4: L-Valine Transport in via Sodium Symport | Sodium [extracellular space] + L-valine [extracellular space] → Sodium [cytosol] + L-valine [cytosol] | several | - | 553596.3.2467_27.peg | -
XANt2: xanthine transport in via proton symport | proton [extracellular space] + Xanthine [extracellular space] → proton [cytosol] + Xanthine [cytosol] | several | - | 553596.3.1104.peg | -
ZNabc: zinc transport via ABC system | ATP [cytosol] + Water [cytosol] + Zinc [extracellular space] → ADP [cytosol] + proton [cytosol] + hydrogenphosphate [cytosol] + Zinc [cytosol] | several | 3.6.3.5 | unknown gene and SAOG_RS07055 and SAOG_RS07050 | -
r1144: Major Facilitator (Mfs) Tcdb:2.A.18.6.3 | L-glutamate [extracellular space] + Sodium [extracellular space] → L-glutamate [cytosol] + Sodium [cytosol] | several | - | SAOG_RS12260 | -
r1421: Free Diffusion | formaldehyde [extracellular space] ⇌ formaldehyde [cytosol] | several | - | - | -
r2137: Major Facilitator(MFS) TCDB:2.A.1.14.6 | Chloride [extracellular space] ⇌ Chloride [cytosol] | several | - | - | -
t7ACZP: 7-Aminoclonazepam transport, reversible, hypothetical reaction | 7-Aminoclonazepam [extracellular space] ⇌ 7-Aminoclonazepam [cytosol] | several | - | - | -
tANZP: 7-Amino Nitrozepam transport, reversible, hypothetical reaction | 7-Amino Nitrozepam [extracellular space] ⇌ 7-Amino Nitrozepam [cytosol] | several | - | - | -
tCAP: Chloramphenicol transport, reversible, hypothetical reaction | Chloramphenicol [extracellular space] ⇌ Chloramphenicol [cytosol] | several | - | - | -
tCZP: Clonazepam transport, reversible, hypothetical reaction | Clonazepam [extracellular space] ⇌ Clonazepam [cytosol] | several | - | - | -
tNCAP: Nitrosochloramphenicol transport, reversible, hypothetical reaction | Nitrosochloramphenicol [extracellular space] ⇌ Nitrosochloramphenicol [cytosol] | several | - | - | -
tNZP: Nitrazepam transport, reversible, hypothetical reaction | Nitrazepam, Benzalin, Neozepam [extracellular space] ⇌ Nitrazepam, Benzalin, Neozepam [cytosol] | several | - | - | -
ADOCBLabc: Adenosylcobalamin transport via ABC system | Adenosylcobalamin [extracellular space] + ATP [cytosol] + Water [cytosol] → Adenosylcobalamin [cytosol] + ADP [cytosol] + proton [cytosol] + hydrogenphosphate [cytosol] | several | - | 553596.3.234_55.peg or 553596.3.51_55.peg | -
CBLTDe: Release of B12 by SIMPle Diffusion | Adenosylcobalamin [cytosol] → Adenosylcobalamin [extracellular space] | several | - | - | -
CBL1abc: Cob(1)alamin transport via ABC system | ATP [cytosol] + Cob(I)alamin [extracellular space] + Water [cytosol] → ADP [cytosol] + Cob(I)alamin [cytosol] + proton [cytosol] + hydrogenphosphate [cytosol] | several | 3.6.3.33 | - | -
CBl1te: Cobalamin secretion | Cob(I)alamin [cytosol] → Cob(I)alamin [extracellular space] | several | - | - | -
Cuabc: Copper transport via ABC system | ATP [cytosol] + Cu2+ [extracellular space] + Water [cytosol] → ADP [cytosol] + Cu2+ [cytosol] + proton [cytosol] + hydrogenphosphate [cytosol] | several | 3.6.3.4 | SAOG_RS10560 | -
Cut1: Copper export via ATPase | ATP [cytosol] + Cu2+ [cytosol] + Water [cytosol] → ADP [cytosol] + Cu2+ [extracellular space] + proton [cytosol] + hydrogenphosphate [cytosol] | several | 3.6.3, 3.6.3.4 | SAOG_RS10560 | -
HKt: H+/K+ Gastric/Non-Gastric P-ATPase And ABC ATPase | ATP [cytosol] + Water [cytosol] + potassium [extracellular space] → ADP [cytosol] + proton [extracellular space] + potassium [cytosol] + hydrogenphosphate [cytosol] | several | 3.6.3.10, 3.6.3.12 | (SAOG_RS10980 or SAOG_RS11465) or (SAOG_RS10975 or SAOG_RS11470) or (SAOG_RS10985 or SAOG_RS11460) | -
Kt1r: potassium transport via uniport reversible (facilitated diffusion) | potassium [extracellular space] ⇌ potassium [cytosol] | several | - | - | -
Kt3: potassium proton antiporter irreversible | proton [extracellular space] + potassium [cytosol] → proton [cytosol] + potassium [extracellular space] | several | - | SAOG_RS14710 | -
NH4t4: ammonium transport out via K+ antiport | potassium [cytosol] + Ammonium [extracellular space] → potassium [extracellular space] + Ammonium [cytosol] | several | - | SAOG_RS05205 | -
MG2abc: magnesium transport via ABC system | ATP [cytosol] + Water [cytosol] + magnesium [extracellular space] → ADP [cytosol] + proton [cytosol] + magnesium [cytosol] + hydrogenphosphate [cytosol] | several | 3.6.3.2 | - | -
MGt5: magnesium transport in/out via permease (no H+) | magnesium [cytosol] ⇌ magnesium [extracellular space] | several | - | SAOG_RS12270 or SAOG_RS12420 | -
RIBABCte: D-ribose transport out via ABC system | ATP [cytosol] + Water [cytosol] + D-ribose [cytosol] → ADP [cytosol] + proton [cytosol] + hydrogenphosphate [cytosol] + D-ribose [extracellular space] | several | - | unknown genes and SAOG_RS08480 and unknown gene | -
RIBabc: D-ribose transport via ABC system | ATP [cytosol] + Water [cytosol] + D-ribose [extracellular space] → ADP [cytosol] + proton [cytosol] + hydrogenphosphate [cytosol] + D-ribose [cytosol] | several | 3.6.3.17 | unknown genes and SAOG_RS08480 and unknown gene) or SAOG_RS08475 | -